Model Exported from COBRA Toolbox (hongzhonglu/yeast_GEM_multi_omics_analysis): Growth
Organism: Saccharomyces cerevisiae S288C
9 reactions.

reaction | equation | compartment | EC | gene rule | PMID
r_2108: lipid pseudoreaction - merge | lipid backbone + lipid chain => lipid | cytoplasm | - | - | -
r_4041: biomass pseudoreaction | 55.3 ATP + 55.3 H2O + lipid + protein + carbohydrate + RNA + DNA + cofactor + ion => 55.3 ADP + biomass + 55.3 H+ + 55.3 phosphate | cytoplasm | - | - | -
r_4046: non-growth associated maintenance reaction | ATP + H2O => ADP + H+ + phosphate | cytoplasm | - | - | -
r_4047: protein pseudoreaction | 0.527012 Ala-tRNA(Ala) + 0.184592 Arg-tRNA(Arg) + 0.11682 Asn-tRNA(Asn) + 0.341731 Asp-tRNA(Asp) + 0.00758126 Cys-tRNA(Cys) + 0.12107 Gln-tRNA(Gln) + 0.34667 Glu-tRNA(Glu) + 0.333575 Gly-tRNA(Gly) + 0.0761572 His-tRNA(His) + 0.22135 Ile-tRNA(Ile) + 0.340467 Leu-tRNA(Leu) + 0.328751 Lys-tRNA(Lys) + 0.0582379 Met-tRNA(Met) + 0.153808 Phe-tRNA(Phe) + 0.189187 Pro-tRNA(Pro) + 0.212964 Ser-tRNA(Ser) + 0.219857 Thr-tRNA(Thr) + 0.0326224 Trp-tRNA(Trp) + 0.117165 Tyr-tRNA(Tyr) + 0.30394 Val-tRNA(Val) => 0.527012 tRNA(Ala) + 0.184592 tRNA(Arg) + 0.11682 tRNA(Asn) + 0.341731 tRNA(Asp) + 0.00758126 tRNA(Cys) + 0.12107 tRNA(Gln) + 0.34667 tRNA(Glu) + 0.333575 tRNA(Gly) + 0.0761572 tRNA(His) + 0.22135 tRNA(Ile) + 0.340467 tRNA(Leu) + 0.328751 tRNA(Lys) + 0.0582379 tRNA(Met) + 0.153808 tRNA(Phe) + 0.189187 tRNA(Pro) + 0.212964 tRNA(Ser) + 0.219857 tRNA(Thr) + 0.0326224 tRNA(Trp) + 0.117165 tRNA(Tyr) + 0.30394 tRNA(Val) + protein | cytoplasm | - | - | -
r_4048: carbohydrate pseudoreaction | 0.748515 (1->3)-beta-D-glucan + 0.250092 (1->6)-beta-D-glucan + 0.361415 glycogen + 0.71094 mannan + 0.138276 trehalose => carbohydrate | cytoplasm | - | - | -
r_4049: RNA pseudoreaction | 0.0445348 AMP + 0.0432762 CMP + 0.0445348 GMP + 0.0579921 UMP => RNA | cytoplasm | - | - | -
r_4050: DNA pseudoreaction | 0.0036 dAMP + 0.0024 dCMP + 0.0024 dGMP + 0.0036 dTMP => DNA | cytoplasm | - | - | -
r_4598: cofactor pseudoreaction | 0.00019 CoA + 1e-05 FAD + 0.00265 NAD + 0.00015 NADH + 0.00057 NADP(+) + 0.0027 NADPH + 0.00099 riboflavin + 1.2e-06 TDP + 6.34e-05 THF + 1e-06 heme a => cofactor | cytoplasm | - | - | -
r_4599: ion pseudoreaction | 3.04e-05 iron(2+) + 0.00363 potassium + 0.00397 sodium + 0.02 sulphate + 0.00129 chloride + 0.00273 Mn(2+) + 0.000748 Zn(2+) + 0.000217 Ca(2+) + 0.00124254 Mg(2+) + 0.000659 Cu2(+) => ion | cytoplasm | - | - | -